A KEGG organism pathway
Organism: Microbacterium sp. 1.5R (Prokaryotes > Bacteria > Actinomycetota > Microbacterium)
Derived from the reference map by orthology, which does not show that the pathway is active here.

Reaction sequence 1:
(1) Acetyl-CoA + Oxaloacetate <=> Citrate. Citrate + CoA <=> Acetyl-CoA + H2O + Oxaloacetate (R00351, EC 2.3.3.1, 2.3.3.5). Catalysed by citrate synthase: BMW26_05660; 2-methylcitrate synthase: BMW26_15525.
(2) Citrate <=> cis-Aconitate. Citrate <=> cis-Aconitate + H2O (R01325, EC 4.2.1.3). Catalysed by aconitate hydratase A / 2-methylisocitrate dehydratase: acnA (BMW26_08990).
(3) cis-Aconitate <=> Isocitrate. Isocitrate <=> cis-Aconitate + H2O (R01900, EC 4.2.1.3). Catalysed by aconitate hydratase A / 2-methylisocitrate dehydratase: acnA.
(4) Isocitrate => Glyoxylate. Isocitrate <=> Succinate + Glyoxylate (R00479, EC 4.1.3.1). Catalysed by isocitrate/methylisocitrate lyase: BMW26_12920.
(5) Acetyl-CoA + Glyoxylate <=> (S)-Malate. (S)-Malate + CoA <=> Acetyl-CoA + H2O + Glyoxylate (R00472, EC 2.3.3.9). Catalysed by malate synthase: BMW26_12925.
(6) (S)-Malate <=> Oxaloacetate. (S)-Malate + NAD+ <=> Oxaloacetate + NADH + H+ (R00342, EC 1.1.1.37). Catalysed by malate dehydrogenase: BMW26_02480.

Further reactions:
- Acetyl-CoA => Acetoacetyl-CoA. 2 Acetyl-CoA <=> CoA + Acetoacetyl-CoA (R00238, EC 2.3.1.9). Catalysed by acetyl-CoA C-acetyltransferase: BMW26_07320, BMW26_14585.
- Propanoyl-CoA => (S)-Methylmalonyl-CoA. ATP + Propanoyl-CoA + HCO3- <=> ADP + Orthophosphate + (S)-Methylmalonyl-CoA (R01859, EC 6.4.1.3). Catalysed by acetyl-CoA/propionyl-CoA/long-chain acyl-CoA carboxylase, biotin carboxylase, biotin carboxyl carrier protein: BMW26_02035, BMW26_11420; propionyl-CoA/long-chain acyl-CoA carboxylase carboxyl transferase subunit: BMW26_11380.
- 2-Phosphoglycolate => Glycolate. 2-Phosphoglycolate + H2O <=> Glycolate + Orthophosphate (R01334, EC 3.1.3.18). Catalysed by phosphoglycolate phosphatase: BMW26_00310.
- Glycolate + Oxygen <=> Glyoxylate + Hydrogen peroxide (R00475, EC 1.1.3.15). Catalysed by glycolate dehydrogenase FAD-linked subunit: BMW26_04605.
- Hydrogen peroxide => Oxygen. 2 Hydrogen peroxide <=> Oxygen + 2 H2O (R00009, EC 1.11.1.6). Catalysed by catalase: BMW26_16975.
- Glycine => L-Serine. 5,10-Methylenetetrahydrofolate + Glycine + H2O <=> Tetrahydrofolate + L-Serine (R00945, EC 2.1.2.1). Catalysed by glycine hydroxymethyltransferase: BMW26_04630.
- Glycine => Ammonia. Glycine + Tetrahydrofolate + NAD+ <=> 5,10-Methylenetetrahydrofolate + Ammonia + CO2 + NADH + H+ (R01221, EC 1.4.1.27). Catalysed by glycine cleavage system P protein (glycine dehydrogenase): BMW26_05575; dihydrolipoyl dehydrogenase: BMW26_09080, BMW26_10770; glycine cleavage system T protein (aminomethyltransferase): BMW26_05565; glycine cleavage system H protein: BMW26_05570.
- Oxalate => Formate. Oxalate <=> Formate + CO2 (R00522, EC 4.1.1.2). Catalysed by oxalate decarboxylase: BMW26_09525.
- 2-Oxoglutarate + Glyoxylate => 2-Hydroxy-3-oxoadipate. 2-Hydroxy-3-oxoadipate + CO2 <=> 2-Oxoglutarate + Glyoxylate (R00474, EC 2.2.1.5). Catalysed by multifunctional 2-oxoglutarate metabolism enzyme: kgd (BMW26_06285).
- Glycolate => Glyoxylate. Glycolate + Acceptor <=> Glyoxylate + Reduced acceptor (R00476, EC 1.1.99.14). Catalysed by glycolate dehydrogenase FAD-linked subunit: BMW26_04605.
- L-Glutamate => L-Glutamine. ATP + L-Glutamate + Ammonia <=> ADP + Orthophosphate + L-Glutamine (R00253, EC 6.3.1.2). Catalysed by glutamine synthetase: BMW26_09115, BMW26_09145, BMW26_15170.
- D-Glycerate => 2-Phospho-D-glycerate. D-Glycerate + ATP <=> 2-Phospho-D-glycerate + ADP (R08572, EC 2.7.1.165). Catalysed by glycerate 2-kinase: BMW26_14435, BMW26_14780.
- Acetate => Acetyl-CoA. ATP + Acetate + CoA <=> AMP + Diphosphate + Acetyl-CoA (R00235, EC 6.2.1.1). Catalysed by acetyl-CoA synthetase: BMW26_10455, BMW26_12550, BMW26_16895.
- 4-Hydroxy-2-oxoglutarate <=> Pyruvate + Glyoxylate (R00470, EC 4.1.3.42). Catalysed by 2-dehydro-3-deoxyphosphogluconate aldolase / (4S)-4-hydroxy-2-oxoglutarate aldolase: BMW26_00225, BMW26_15735.
- N-Formylderivatives => Formate. 10-Formyltetrahydrofolate + H2O <=> Formate + Tetrahydrofolate (R00944, EC 3.5.1.10). Catalysed by formyltetrahydrofolate deformylase: BMW26_13580, BMW26_14590.
- meso-Tartaric acid <=> 2-Hydroxy-3-oxosuccinate. meso-Tartaric acid + NAD+ <=> 2-Hydroxy-3-oxosuccinate + NADH + H+ (R02545, EC 1.1.1.93). Catalysed by tartrate dehydrogenase/decarboxylase / D-malate dehydrogenase: BMW26_14440.
- (R,R)-Tartaric acid <=> 2-Hydroxy-3-oxosuccinate. (R,R)-Tartaric acid + NAD+ <=> 2-Hydroxy-3-oxosuccinate + NADH + H+ (R06180, EC 1.1.1.93). Catalysed by tartrate dehydrogenase/decarboxylase / D-malate dehydrogenase: BMW26_14440.

This pathway is Glyoxylate and dicarboxylate metabolism - Microbacterium sp. 1.5R.
KEGG pathway micr00630
Class: Metabolism > Carbohydrate metabolism

Modules complete in this genome:
- Glyoxylate cycle (M00012)
- Glycine cleavage system (M00621)
